One subsystem of KBase model GCF_900093775.1, a genome-scale metabolic model of Bacillus glycinifermentans: 4 reactions and 9 genes.
The model file names no subsystems; reactions are grouped by the subsystem or pathway that their identifiers have in BiGG, VMH, KEGG or MetaCyc, so a group may be only a fragment of its pathway.

- NAD + Glycerol <=> NADH + H+ + Glycerone in the cytosol. glycerol:NAD+ 2-oxidoreductase (EC 1.1.1.6), encoded by BGLY_RS01465 and BGLY_RS04425. KEGG R01034.
- ATP + Glycerol <=> ADP + H+ + Glycerol-3-phosphate in the cytosol. ATP:glycerol 3-phosphotransferase (EC 2.7.1.30), encoded by BGLY_RS05340. KEGG R00847.
- NAD + Glycerol <=> NADH + H+ + D-Glyceraldehyde in the cytosol. Glycerol:NAD+ oxidoreductase (EC 1.1.1.-, 1.1.1.1, 1.1.1.21), encoded by BGLY_RS20325 and BGLY_RS23155 and BGLY_RS05325 and BGLY_RS11660. KEGG R01036.
- H2O + NAD + D-Glyceraldehyde => NADH + 2 H+ + Glycerate in the cytosol. D-Glyceraldehyde:NAD+ oxidoreductase (EC 1.2.1.3), encoded by BGLY_RS12405 and BGLY_RS04030. KEGG R01752.

Genes: BGLY_RS01465, BGLY_RS04425, BGLY_RS05340, BGLY_RS20325, BGLY_RS23155, BGLY_RS05325, BGLY_RS11660, BGLY_RS12405, BGLY_RS04030

Subsystem: Glycerolipid metabolism